A KEGG organism pathway
Organism: Sphingomonas sp. So64.6b (Prokaryotes > Bacteria > Alphaproteobacteria > Sphingomonas)
Derived from the reference map by orthology, which does not show that the pathway is active here.
Only part of this genome's gene assignments is listed here.

Reactions:
- Malonyl-[acp] methyl ester => 3-Ketoglutaryl-[acp] methyl ester. Malonyl-[acp] methyl ester + Malonyl-[acyl-carrier protein] <=> 3-Ketoglutaryl-[acp] methyl ester + CO2 + Acyl-carrier protein (R10115, EC 2.3.1.179). Catalysed by 3-oxoacyl-[acyl-carrier-protein] synthase II: fabF (G4G27_07375).
- Enoylglutaryl-[acp] methyl ester => Glutaryl-[acp] methyl ester. Enoylglutaryl-[acp] methyl ester + NADPH + H+ <=> Glutaryl-[acp] methyl ester + NADP+ (R10118, EC 1.3.1.10). Catalysed by enoyl-[acyl-carrier protein] reductase I: fabI (G4G27_17465).
- Glutaryl-[acp] methyl ester => 3-Ketopimeloyl-[acp] methyl ester. Glutaryl-[acp] methyl ester + Malonyl-[acyl-carrier protein] <=> 3-Ketopimeloyl-[acp] methyl ester + CO2 + Acyl-carrier protein (R10119, EC 2.3.1.179). Catalysed by 3-oxoacyl-[acyl-carrier-protein] synthase II: fabF.
- Enoylpimeloyl-[acp] methyl ester => Pimeloyl-[acyl-carrier protein] methyl ester. Enoylpimeloyl-[acp] methyl ester + NADPH + H+ <=> Pimeloyl-[acyl-carrier protein] methyl ester + NADP+ (R10122, EC 1.3.1.10). Catalysed by enoyl-[acyl-carrier protein] reductase I: fabI.
- 7,8-Diaminononanoate => Dethiobiotin. ATP + 7,8-Diaminononanoate + CO2 <=> ADP + Orthophosphate + Dethiobiotin (R03182, EC 6.3.3.3). Catalysed by dethiobiotin synthetase: bioD (G4G27_23190).
- Dethiobiotin => Biotin. Dethiobiotin + Sulfur donor + 2 S-Adenosyl-L-methionine + 2 e- + 2 H+ <=> Biotin + 2 L-Methionine + 2 5'-Deoxyadenosine (R01078, EC 2.8.1.6). Catalysed by biotin synthase: bioB (G4G27_01140).
- 8-Amino-7-(carboxyamino)nonanoate => Dethiobiotin. 8-Amino-7-(carboxyamino)nonanoate + ATP <=> Dethiobiotin + ADP + Orthophosphate (R12934, EC 6.3.3.3). Catalysed by dethiobiotin synthetase: bioD.

This pathway is Biotin metabolism - Sphingomonas sp. So64.6b.
KEGG pathway spso00780
Class: Metabolism > Metabolism of cofactors and vitamins

Modules complete in this genome:
- Biotin biosynthesis, pimeloyl-ACP/CoA => biotin (M00123)
